Phenylalanine metabolism in Gardnerella vaginalis 315-A
Subsystem of 879307.3 (emmamglass/Gardnerella_Pangenome), a genome-scale metabolic model of Gardnerella vaginalis 315-A. It holds 6 reactions and 10 genes.
The model file names no subsystems; reactions are grouped by the subsystem or pathway that their identifiers have in BiGG, VMH, KEGG or MetaCyc, so a group may be only a fragment of its pathway.
Gene identifiers with a prefix, such as gvg:HMPREF0421_21285, appear to be sequence matches in KEGG and can belong to other species.

- Acetaldehyde + NAD + CoA ⇌ NADH + Acetyl-CoA + H+ in the cytosol. Acetaldehyde Dehydrogenase (Acetylating) (EC 1.2.1.10), encoded by gvg:HMPREF0421_21285.
- Phenylpyruvate ⇌ enol-Phenylpyruvate in the cytosol. Phenylpyruvate keto-enol-isomerase (EC 5.3.2.1), encoded by nop:Nos7524_1812.
- L-Glutamate + Phenylpyruvate ⇌ 2-Oxoglutarate + L-Phenylalanine in the cytosol. Phenylalanine Transaminase (EC 2.6.1.1, 2.6.1.5, 2.6.1.57), encoded by gvh:HMPREF9231_1230 or gvg:HMPREF0421_21299.
- Hippurate + H2O ⇌ Benzoate + Glycine in the cytosol. N-Benzoylglycine amidohydrolase (EC 3.5.1.32), encoded by spe:Spro_3206.
- 2-Phenylacetamide + H2O + H+ ⇌ NH3 + PACT in the cytosol. 2-phenylacetamide amidohydrolase (EC 3.5.1.4), encoded by vei:Veis_0353 or lagg:B0E33_10030.
- PACT + ATP + CoA → Phenylacetyl-CoA + PPi + AMP + 2 H+ in the cytosol. Phenylacetate-Coa Ligase (EC 6.2.1.30), encoded by dwd:DSCW_47150 or dalk:DSCA_28400 or dov:DSCO28_35770.

Genes: dwd:DSCW_47150, dalk:DSCA_28400, dov:DSCO28_35770, gvg:HMPREF0421_21285, nop:Nos7524_1812, gvh:HMPREF9231_1230, gvg:HMPREF0421_21299, spe:Spro_3206, vei:Veis_0353, lagg:B0E33_10030